# Benzoate degradation - Pyrococcus sp. NA2
KEGG pathway pyn00362
Organism: Pyrococcus sp. NA2 (Prokaryotes > Archaea > Methanobacteriota > Pyrococcus)
The steps and any description are KEGG's general ones. This genome's genes are matched to them by orthology.
Class: Metabolism > Xenobiotics biodegradation and metabolism

[Reactions]
Acetoacetyl-CoA => Acetyl-CoA. 2 Acetyl-CoA <=> CoA + Acetoacetyl-CoA (R00238, EC 2.3.1.9). Catalysed by acetyl-CoA C-acetyltransferase: PNA2_1290.
Glutaconyl-1-CoA => Crotonoyl-CoA. Glutaconyl-1-CoA <=> Crotonoyl-CoA + CO2 (R03028, EC 1.3.8.6, 7.2.4.5). Catalysed by carboxybiotin decarboxylase: PNA2_1857; glutaconyl-CoA/methylmalonyl-CoA decarboxylase subunit gamma: PNA2_1858; glutaconyl-CoA/methylmalonyl-CoA decarboxylase subunit delta: PNA2_1859.
